Cardiolipin Biosynthesis CL(8:0/10:0/10:0/18:0) (SMP0226122)

Organism: Homo sapiens
Category: Metabolite Pathway / Metabolic

Reactions among these elements:
1. Dihydroxyacetone phosphate + NADH => Glycerol 3-phosphate + NAD; catalysed by Glycerol-3-phosphate dehydrogenase [NAD(+)], cytoplasmic (GPD1)
2. Octanoyl-CoA + Glycerol 3-phosphate => Coenzyme A + LysoPA(8:0/0:0); catalysed by Glycerol-3-phosphate acyltransferase (GPAM)

Proteins:
Glycerol-3-phosphate dehydrogenase [NAD(+)], cytoplasmic (GPD1, P21695); 1-Acyl-sn-glycerol-3-phosphate acyltransferase epsilon (AGPAT5, Q9NUQ2); Phosphatidate cytidylyltransferase 2 (CDS2, O95674); CDP-diacylglycerol--glycerol-3-phosphate 3-phosphatidyltransferase, mitochondrial (PGS1, Q32NB8); Phosphatidylglycerophosphatase and protein-tyrosine phosphatase 1 (PTPMT1, Q8WUK0); Cardiolipin synthase (CRLS1, Q9UJA2); Glycerol-3-phosphate acyltransferase

Genes in the diagram:
GPAM

Metabolites:
CDP-DG(10:0/18:0); Coenzyme A; Cytidine monophosphate; Cytidine triphosphate; Decanoyl-CoA; Dihydroxyacetone phosphate; Glycerol 3-phosphate; Hydrogen Ion; LysoPA(8:0/0:0); NAD; NADH; Octanoyl-CoA; PA(8:0/10:0); PG(16:0/16:0); Phosphate; Pyrophosphate; Water

Description:
Cardiolipin (CL) is an important component of the inner mitochondrial membrane where it constitutes about 20% of the total lipid composition. It is essential for the optimal function of numerous enzymes that are involved in mitochondrial energy metabolism (Wikipedia). Cardiolipin biosynthesis occurs mainly in the mitochondria, but there also exists an alternative synthesis route for CDP-diacylglycerol that takes place in the endoplasmic reticulum. This second route may supplement this pathway. All membrane-localized enzymes are coloured dark green in the image. First, dihydroxyacetone phosphate (or glycerone phosphate) from glycolysis is used by the cytosolic enzyme glycerol-3-phosphate dehydrogenase [NAD(+)] to synthesize sn-glycerol 3-phosphate. Second, the mitochondrial outer membrane enzyme glycerol-3-phosphate acyltransferase esterifies an acyl-group to the sn-1 position of sn-glycerol 3-phosphate to form 1-acyl-sn-glycerol 3-phosphate (lysophosphatidic acid or LPA). Third, the enzyme 1-acyl-sn-glycerol-3-phosphate acyltransferase converts LPA into phosphatidic acid (PA or 1,2-diacyl-sn-glycerol 3-phosphate) by esterifying an acyl-group to the sn-2 position of the glycerol backbone. PA is then transferred to the inner mitochondrial membrane to continue cardiolipin synthesis. Fourth, magnesium-dependent phosphatidate cytidylyltransferase catalyzes the conversion of PA into CDP-diacylglycerol. Fifth, CDP-diacylglycerol--glycerol-3-phosphate 3-phosphatidyltransferase synthesizes phosphatidylglycerophosphate (PGP). Sixth, phosphatidylglycerophosphatase and protein-tyrosine phosphatase dephosphorylates PGP to form phosphatidylglycerol (PG). Last, cardiolipin synthase catalyzes the synthesis of cardiolipin by transferring a phosphatidyl group from a second CDP-diacylglycerol to PG. It requires a divalent metal cation cofactor.

References:
PMID 16678169, PMID 21173190, PMID 22409430, PMID 18238778, PMID 16460752, PMID 24549054, PMID 7772607, PMID 14702039, PMID 17974005